One subsystem of AGORA 1.03 Ruminococcus sp. SR1/5, a genome-scale metabolic model of Ruminococcus sp. SR1/5: 15 reactions and 20 genes.

1. acetylornithine transaminase, EC 2.6.1.11
   N(2)-acetyl-L-ornithine + 2-Oxoglutarate <=> 2-acetamido-5-oxopentanoate + L-glutamate(1-)  (cytosol)
   Genes: 657323.3.peg.1740

2. glutamate 5-kinase, EC 2.7.2.11
   ATP + L-glutamate(1-) => ADP + L-Glutamate 5-phosphate  (cytosol)
   Genes: 657323.3.peg.291

3. Glutamate-5-semialdehyde dehydrogenase, reversible
   L-Glutamate 5-phosphate + H+ + NADPH <=> L-Glutamate 5-semialdehyde + NADP+ + phosphate  (cytosol)
   Genes: 657323.3.peg.293

4. ornithine transacetylase, EC 2.3.1.35
   N(2)-acetyl-L-ornithine + L-glutamate(1-) <=> N-acetyl-L-glutamate(2-) + Ornithine  (cytosol)
   Genes: 657323.3.peg.1742 or 657323.3.peg.3581

5. acetylglutamate kinase, EC 2.7.2.8
   N-acetyl-L-glutamate(2-) + ATP => N-acetyl-L-gamma-glutamyl phosphate(3-) + ADP  (cytosol)
   Genes: 657323.3.peg.1741

6. arginine decarboxylase, EC 4.1.1.19
   L-argininium(1+) + H+ => agmatinium(2+) + CO2  (cytosol)
   Genes: 657323.3.peg.2225 or 657323.3.peg.2558

7. agmatinase, EC 3.5.3.11
   agmatinium(2+) + H2O => Putrescine + Urea  (cytosol)
   Genes: 657323.3.peg.2227

8. Putrescine Transaminase, EC 2.6.1.29, 2.6.1.82
   2-Oxoglutarate + Putrescine => 4-Aminobutanal + L-glutamate(1-)  (cytosol)
   Genes: 657323.3.peg.2611

9. Carbamate kinase
   ATP + CO2 + Ammonium => ADP + Carbamoyl phosphate + 2 H+  (cytosol)
   Genes: 657323.3.peg.1894

10. N-acetylornithine carbamoyltransferase
   N(2)-acetyl-L-ornithine + Carbamoyl phosphate => N-Acetyl-L-citrulline + phosphate  (cytosol)
   Genes: 657323.3.peg.2728

11. L-Erythro-4-Hydroxyglutamate:2-Oxoglutarate Aminotransferase, EC 2.6.1.23
   2-Oxoglutarate + erythro-4-hydroxy-L-glutamate(1-) => 4-hydroxy-2-oxoglutarate(2-) + L-glutamate(1-)  (cytosol)
   Genes: 657323.3.peg.2055 or 657323.3.peg.2157 or 657323.3.peg.75 or 657323.3.peg.807

12. 2-dehydro-3-deoxy-phosphogluconate aldolase, EC 4.1.3.16, 4.1.3.42
   4-hydroxy-2-oxoglutarate(2-) <=> glyoxylate + pyruvate  (cytosol)
   Genes: 657323.3.peg.2945

13. methylthioadenosine nucleosidase, EC 3.2.2.16, 3.2.2.9
   5-Methylthioadenosine + H2O => 5-Methylthio-D-ribose + Adenine  (cytosol)
   Genes: 657323.3.peg.1265 or 657323.3.peg.3107

14. L-ProlineNADP+ 5-oxidoreductase
   NADP+ + L-proline <=> 1-Pyrroline-5-carboxylate + 2 H+ + NADPH  (cytosol)
   Genes: 657323.3.peg.3573

15. L-ProlineNAD+ 5-Oxidoreductase, EC 1.5.1.2, 1.5.99.8
   NAD+ + L-proline => 1-Pyrroline-5-carboxylate + 2 H+ + NADH  (cytosol)
   Genes: 657323.3.peg.3573

Genes: 657323.3.peg.1741, 657323.3.peg.2728, 657323.3.peg.1740, 657323.3.peg.2227, 657323.3.peg.2225, 657323.3.peg.2558, 657323.3.peg.1894, 657323.3.peg.2945, 657323.3.peg.2055, 657323.3.peg.2157, 657323.3.peg.75, 657323.3.peg.807, 657323.3.peg.293, 657323.3.peg.291, 657323.3.peg.1265, 657323.3.peg.3107, 657323.3.peg.1742, 657323.3.peg.3581, 657323.3.peg.3573, 657323.3.peg.2611

Subsystem: Arginine and proline metabolism